Path2Models BMID000000142246: Pentose phosphate pathway
Organism: Bibersteinia trehalosi USDA-ARS-USMARC-192
18 reactions and 16 genes.
The model assigns no subsystems; reactions are grouped by the KEGG pathway of their KEGG reaction, so a group may be only a fragment of its pathway. Arrows are two-way because the pipeline did not curate directions.

1. D-fructose-1,6-bisphosphate D-glyceraldehyde-3-phosphate-lyase (glycerone-phosphate-forming) (MNXR2184_i), EC 4.1.2.13
   D-fructofuranose 1,6-bisphosphate(4-) <-> D-glyceraldehyde 3-phosphate + glycerone phosphate  (intracellular)
   Genes: WQG_7630

2. 2-deoxy-D-ribose-5-phosphate acetaldehyde-lyase (D-glyceraldehyde-3-phosphate-forming) (MNXR1794_i), EC 4.1.2.4
   D-glyceraldehyde 3-phosphate + acetaldehyde <-> 2-deoxy-D-ribofuranose 5-phosphate(2-)  (intracellular)
   Genes: WQG_19050

3. R02750 (MNXR34453_i), EC 2.7.1.15
   H(+) + 2-deoxy-D-ribofuranose 5-phosphate(2-) + ADP <-> ATP + Deoxyribose  (intracellular)
   Genes: WQG_610

4. Sedoheptulose-7-phosphate:D-glyceraldehyde-3-phosphate glycolaldehyde transferase (MNXR56324_i), EC 2.2.1.1
   sedoheptulose 7-phosphate(2-) + D-glyceraldehyde 3-phosphate <-> D-xylulose 5-phosphate(2-) + D-ribose 5-phosphate  (intracellular)
   Genes: WQG_15130

5. ATP:D-ribose-5-phosphate diphosphotransferase (MNXR55861_i), EC 2.7.6.1
   H(+) + AMP + 5-phosphoribosyl diphosphate <-> ATP + D-ribose 5-phosphate  (intracellular)
   Genes: WQG_9930

6. ATP:D-ribose 5-phosphotransferase (MNXR57089_i), EC 2.7.1.15
   H(+) + ADP + D-ribose 5-phosphate <-> ATP + beta-D-ribose  (intracellular)
   Genes: WQG_610

7. D-ribose-5-phosphate aldose-ketose-isomerase (MNXR55894_i), EC 5.3.1.20, 5.3.1.6
   D-ribulose 5-phosphate(2-) <-> D-ribose 5-phosphate  (intracellular)
   Genes: WQG_3840

8. D-Ribulose-5-phosphate 3-epimerase (MNXR4653_i), EC 5.1.3.1
   D-xylulose 5-phosphate(2-) <-> D-ribulose 5-phosphate(2-)  (intracellular)
   Genes: WQG_17020

9. 6-phospho-D-gluconate:NADP+ 2-oxidoreductase (decarboxylating) (MNXR2793_i), EC 1.1.1.-, 1.1.1.44
   CO(2) + D-ribulose 5-phosphate(2-) + NADPH <-> 6-phosphonatooxy-D-gluconate + NADP(+)  (intracellular)
   Genes: WQG_5950

10. 6-Phospho-D-glucono-1,5-lactone lactonohydrolase (MNXR4190_i), EC 3.1.1.31
   H2O + 6-O-phosphono-D-glucono-1,5-lactone <-> H(+) + 6-phosphonatooxy-D-gluconate  (intracellular)
   Genes: WQG_5970

11. ATP:D-Gluconate 6-phosphotransferase (MNXR2794_i), EC 2.7.1.12
   H(+) + 6-phosphonatooxy-D-gluconate + ADP <-> ATP + D-gluconate  (intracellular)
   Genes: WQG_1790

12. D-glucose-6-phosphate:NADP+ 1-oxidoreductase (MNXR2456_i), EC 1.1.1.49
   H(+) + 6-O-phosphono-D-glucono-1,5-lactone + NADPH <-> NADP(+) + beta-D-glucose 6-phosphate(2-)  (intracellular)
   Genes: WQG_5980

13. alpha-D-Glucose 6-phosphate ketol-isomerase (MNXR6501_i), EC 5.1.3.15, 5.3.1.9
   alpha-D-glucose 6-phosphate(2-) <-> beta-D-glucose 6-phosphate(2-)  (intracellular)
   Genes: WQG_17850 or WQG_16380

14. D-Fructose 6-phosphate:D-glyceraldehyde-3-phosphate glycolaldehyde transferase (MNXR35646_i), EC 2.2.1.1
   D-xylulose 5-phosphate(2-) + D-erythrose 4-phosphate(2-) <-> D-glyceraldehyde 3-phosphate + beta-D-fructofuranose 6-phosphate(2-)  (intracellular)
   Genes: WQG_15130

15. ATP:D-fructose-6-phosphate 1-phosphotransferase (MNXR39694_i), EC 2.7.1.11
   H(+) + D-fructofuranose 1,6-bisphosphate(4-) + ADP <-> ATP + beta-D-fructofuranose 6-phosphate(2-)  (intracellular)
   Genes: WQG_8070 or WQG_12240 or WQG_5160

16. D-Fructose-1,6-bisphosphate 1-phosphohydrolase (MNXR39683_i), EC 3.1.3.11
   H2O + D-fructofuranose 1,6-bisphosphate(4-) <-> beta-D-fructofuranose 6-phosphate(2-) + phosphate  (intracellular)
   Genes: WQG_12240 or WQG_5160 or WQG_8070

17. alpha-D-Glucose 6-phosphate ketol-isomerase (MNXR35757_i), EC 5.3.1.9
   beta-D-fructofuranose 6-phosphate(2-) <-> alpha-D-glucose 6-phosphate(2-)  (intracellular)
   Genes: WQG_17850

18. ADP:D-fructose-6-phosphate 1-phosphotransferase (MNXR39702_i), EC 2.7.1.146
   H(+) + AMP + D-fructofuranose 1,6-bisphosphate(4-) <-> ADP + beta-D-fructofuranose 6-phosphate(2-)  (intracellular)
   Genes: WQG_12240 or WQG_5160 or WQG_8070